ecMouseGEM (ecModels, model): Retinol metabolism (part 2 of 2)
Organism: an organism that the file does not name
438 reactions and 111 genes.

184. (arm) (arm_MA-R08700)
   H+ + NADPH + O2 + retinoate -> pmet_MA-R08700  (cytosol)
   Genes: Cyp2c29 or Cyp2c38 or Cyp2c39 or Cyp2c65 or Cyp2j6 or Cyp2j9

185. (No1) (MA-R08700No1)
   0.00010808 prot_Q64458 + pmet_MA-R08700 -> 4-hydroxyretinoic acid + H2O + NADP+  (cytosol)
   Genes: Cyp2c29

186. (No2) (MA-R08700No2)
   0.00010808 prot_P56655 + pmet_MA-R08700 -> 4-hydroxyretinoic acid + H2O + NADP+  (cytosol)
   Genes: Cyp2c38

187. (No3) (MA-R08700No3)
   0.00010808 prot_P56656 + pmet_MA-R08700 -> 4-hydroxyretinoic acid + H2O + NADP+  (cytosol)
   Genes: Cyp2c39

188. (No4) (MA-R08700No4)
   0.00010808 prot_O54750 + pmet_MA-R08700 -> 4-hydroxyretinoic acid + H2O + NADP+  (cytosol)
   Genes: Cyp2j6

189. (reversible) (No1) (MA-R06661_REVNo1)
   retinoate + 1.2151e-07 prot_P15626 -> 13-cis-retinoate  (cytosol)
   Genes: Gstm2

190. MA-R08706
   2 13-cis-retinoate + O2 -> 2 13-cis-oxo-retinoate  (cytosol)

191. (reversible) (MA-R08699_REV)
   13-cis-retinoate + 2 H+ + NADPH -> 13-cis-retinal + H2O + NADP+  (cytosol)

192. MA-R08699
   13-cis-retinal + H2O + NADP+ -> 13-cis-retinoate + 2 H+ + NADPH  (cytosol)

193. (No1) (MA-R06661No1)
   13-cis-retinoate + 1.2151e-07 prot_P15626 -> retinoate  (cytosol)
   Genes: Gstm2

194. (arm) (arm_MA-R06679)
   13-cis-retinoate + UDP-glucuronate -> pmet_MA-R06679  (cytosol)
   Genes: Ugt1a1 or Ugt1a2 or Ugt1a5 or Ugt1a6b or Ugt1a7c or Ugt1a9 or Ugt2a1 or Ugt2a3 or Ugt2b1 or Ugt3a1 or Ugt3a2

195. (No1) (MA-R06679No1)
   0.0034722 prot_Q63886 + pmet_MA-R06679 -> 13-cis-retinoyl-glucuronide + UDP  (cytosol)
   Genes: Ugt1a1

196. (No2) (MA-R06679No2)
   0.0034722 prot_P70691 + pmet_MA-R06679 -> 13-cis-retinoyl-glucuronide + UDP  (cytosol)
   Genes: Ugt1a2

197. (No3) (MA-R06679No3)
   0.0034722 prot_Q6ZQM8 + pmet_MA-R06679 -> 13-cis-retinoyl-glucuronide + UDP  (cytosol)

198. (No4) (MA-R06679No4)
   0.0034722 prot_Q62452 + pmet_MA-R06679 -> 13-cis-retinoyl-glucuronide + UDP  (cytosol)
   Genes: Ugt1a7c

199. (No5) (MA-R06679No5)
   0.0034722 prot_Q80X89 + pmet_MA-R06679 -> 13-cis-retinoyl-glucuronide + UDP  (cytosol)
   Genes: Ugt1a9

200. (No6) (MA-R06679No6)
   0.0034722 prot_Q8BWQ1 + pmet_MA-R06679 -> 13-cis-retinoyl-glucuronide + UDP  (cytosol)
   Genes: Ugt2a1

201. (No7) (MA-R06679No7)
   0.0034722 prot_Q3UP75 + pmet_MA-R06679 -> 13-cis-retinoyl-glucuronide + UDP  (cytosol)
   Genes: Ugt2a3

202. (No8) (MA-R06679No8)
   0.0034722 prot_Q8JZZ0 + pmet_MA-R06679 -> 13-cis-retinoyl-glucuronide + UDP  (cytosol)

203. (No1) (MA-R06681No1)
   13-cis-retinoate + H+ + NADPH + O2 + 1.177e-05 prot_Q811W2 -> 4-oxo-13-cis-retinoate + H2O + NADP+  (cytosol)
   Genes: Cyp26b1

204. (No1) (MA-R06683No1)
   13-cis-retinoate + H+ + NADPH + O2 + 1.177e-05 prot_Q811W2 -> 5,6-epoxy-13-cis-retinoate + H2O + NADP+  (cytosol)
   Genes: Cyp26b1

205. (arm) (arm_MA-R06685)
   5,6-epoxy-13-cis-retinoate + UDP-glucuronate -> pmet_MA-R06685  (cytosol)
   Genes: Ugt1a1 or Ugt1a2 or Ugt1a5 or Ugt1a6b or Ugt1a7c or Ugt1a9 or Ugt2a1 or Ugt2a3 or Ugt2b1 or Ugt3a1 or Ugt3a2

206. (No1) (MA-R06685No1)
   0.0034722 prot_Q63886 + pmet_MA-R06685 -> rac-5,6-epoxy-retinoyl-beta-D-glucuronide + UDP  (cytosol)
   Genes: Ugt1a1

207. (No2) (MA-R06685No2)
   0.0034722 prot_P70691 + pmet_MA-R06685 -> rac-5,6-epoxy-retinoyl-beta-D-glucuronide + UDP  (cytosol)
   Genes: Ugt1a2

208. (No3) (MA-R06685No3)
   0.0034722 prot_Q6ZQM8 + pmet_MA-R06685 -> rac-5,6-epoxy-retinoyl-beta-D-glucuronide + UDP  (cytosol)

209. (No4) (MA-R06685No4)
   0.0034722 prot_Q62452 + pmet_MA-R06685 -> rac-5,6-epoxy-retinoyl-beta-D-glucuronide + UDP  (cytosol)
   Genes: Ugt1a7c

210. (No5) (MA-R06685No5)
   0.0034722 prot_Q80X89 + pmet_MA-R06685 -> rac-5,6-epoxy-retinoyl-beta-D-glucuronide + UDP  (cytosol)
   Genes: Ugt1a9

211. (No6) (MA-R06685No6)
   0.0034722 prot_Q8BWQ1 + pmet_MA-R06685 -> rac-5,6-epoxy-retinoyl-beta-D-glucuronide + UDP  (cytosol)
   Genes: Ugt2a1

212. (No7) (MA-R06685No7)
   0.0034722 prot_Q3UP75 + pmet_MA-R06685 -> rac-5,6-epoxy-retinoyl-beta-D-glucuronide + UDP  (cytosol)
   Genes: Ugt2a3

213. (No8) (MA-R06685No8)
   0.0034722 prot_Q8JZZ0 + pmet_MA-R06685 -> rac-5,6-epoxy-retinoyl-beta-D-glucuronide + UDP  (cytosol)

214. (No1) (MA-R06687No1)
   13-cis-retinoate + H+ + NADPH + O2 + 1.177e-05 prot_Q811W2 -> 5,8-epoxy-13-cis-retinoate + H2O + NADP+  (cytosol)
   Genes: Cyp26b1

215. (reversible) (arm) (arm_MA-R06675_REV)
   13-cis-retinoate + 2 H+ + NADH -> pmet_MA-R06675_REV  (cytosol)
   Genes: Aldh1a1 or Aldh1a2

216. (reversible) (No1) (MA-R06675_REVNo1)
   7.9139e-06 prot_P24549 + pmet_MA-R06675_REV -> 13-cis-retinal + H2O + NAD+  (cytosol)
   Genes: Aldh1a1

217. (arm) (arm_MA-R06675)
   13-cis-retinal + H2O + NAD+ -> pmet_MA-R06675  (cytosol)
   Genes: Aldh1a1 or Aldh1a2

218. (No1) (MA-R06675No1)
   1.4775e-05 prot_P24549 + pmet_MA-R06675 -> 13-cis-retinoate + 2 H+ + NADH  (cytosol)
   Genes: Aldh1a1

219. (No2) (MA-R06675No2)
   8.4175e-05 prot_Q62148 + pmet_MA-R06675 -> 13-cis-retinoate + 2 H+ + NADH  (cytosol)
   Genes: Aldh1a2

220. (No1) (MA-R06677No1)
   13-cis-retinal + H+ + NADPH + O2 + 1.177e-05 prot_O55127 -> 4-OH-13-cis-retinal + H2O + NADP+  (cytosol)
   Genes: Cyp26a1

221. (No1) (MA-R08710No1)
   13-cis-retinal + H+ + NADH + 0.00069444 prot_O55240 -> 13-cis-retinol + NAD+  (cytosol)
   Genes: Rdh5

222. (reversible) (No1) (MA-R08710_REVNo1)
   13-cis-retinol + NAD+ + 0.00069444 prot_O55240 -> 13-cis-retinal + H+ + NADH  (cytosol)
   Genes: Rdh5

223. (reversible) (No2) (MA-R06675_REVNo2)
   5.787e-05 prot_Q62148 + pmet_MA-R06675_REV -> 13-cis-retinal + H2O + NAD+  (cytosol)
   Genes: Aldh1a2

224. (reversible) (MA-R06663_REV), EC 5.-.-.-
   9-cis-retinoate -> 9,13-cis-retinoate  (cytosol)

225. MA-R06663, EC 5.-.-.-
   9,13-cis-retinoate -> 9-cis-retinoate  (cytosol)

226. (No1) (MA-R06664No1)
   9-cis-retinoate + NADPH + O2 + 1.177e-05 prot_Q811W2 -> 4-oxo-9-cis-retinoate + H+ + H2O + NADP+  (cytosol)
   Genes: Cyp26b1

227. (arm) (arm_MA-R06668)
   4-oxo-9-cis-retinoate + UDP-glucuronate -> pmet_MA-R06668  (cytosol)
   Genes: Ugt1a1 or Ugt1a2 or Ugt1a5 or Ugt1a6b or Ugt1a7c or Ugt1a9 or Ugt2a1 or Ugt2a3 or Ugt2b1 or Ugt3a1 or Ugt3a2

228. (No1) (MA-R06668No1)
   0.0034722 prot_Q63886 + pmet_MA-R06668 -> 4-oxo-9-cis-retinoyl-beta-glucuronide + UDP  (cytosol)
   Genes: Ugt1a1

229. (reversible) (arm) (arm_MA-R06668_REV)
   4-oxo-9-cis-retinoyl-beta-glucuronide + UDP -> pmet_MA-R06668_REV  (cytosol)
   Genes: Ugt1a1 or Ugt1a2 or Ugt1a5 or Ugt1a6b or Ugt1a7c or Ugt1a9 or Ugt2a1 or Ugt2a3 or Ugt2b1 or Ugt3a1 or Ugt3a2

230. (reversible) (No1) (MA-R06668_REVNo1)
   0.0034722 prot_Q63886 + pmet_MA-R06668_REV -> 4-oxo-9-cis-retinoate + UDP-glucuronate  (cytosol)
   Genes: Ugt1a1

231. (arm) (arm_MA-R06670)
   4-oxo-9-cis-retinoate + H+ + NADPH -> pmet_MA-R06670  (cytosol)
   Genes: Adh5 or Akr1b8 or Akr1c20 or Akr1c6 or Bdh2 or Cbr4 or Ctbp1 or Dhrs2 or H2-Ke6 or Hsd11b2 or Hsd17b11 or Hsd17b14 or Hsd3b7 or Htatip2 or Mdh1b or Rdh10 or Rdh12 or Rdh13 or Rdh14 or Sdr16c5 or Sdr42e1 or Sdr9c7 or Wwox

232. (No1) (MA-R06670No1)
   1.292e-06 prot_P28474 + pmet_MA-R06670 -> 9-cis-4-oxo-13,14-dihydro-retinoate + NADP+  (cytosol)
   Genes: Adh5

233. (reversible) (arm) (arm_MA-R06670_REV)
   9-cis-4-oxo-13,14-dihydro-retinoate + NADP+ -> pmet_MA-R06670_REV  (cytosol)
   Genes: Adh5 or Akr1b8 or Akr1c20 or Akr1c6 or Bdh2 or Cbr4 or Ctbp1 or Dhrs2 or H2-Ke6 or Hsd11b2 or Hsd17b11 or Hsd17b14 or Hsd3b7 or Htatip2 or Mdh1b or Rdh10 or Rdh12 or Rdh13 or Rdh14 or Sdr16c5 or Sdr42e1 or Sdr9c7 or Wwox

234. (reversible) (No1) (MA-R06670_REVNo1)
   1.292e-06 prot_P28474 + pmet_MA-R06670_REV -> 4-oxo-9-cis-retinoate + H+ + NADPH  (cytosol)
   Genes: Adh5

235. (reversible) (No2) (MA-R06670_REVNo2)
   1.9425e-06 prot_P45377 + pmet_MA-R06670_REV -> 4-oxo-9-cis-retinoate + H+ + NADPH  (cytosol)
   Genes: Akr1b8

236. (reversible) (No3) (MA-R06670_REVNo3)
   1.8519e-05 prot_P70694 + pmet_MA-R06670_REV -> 4-oxo-9-cis-retinoate + H+ + NADPH  (cytosol)
   Genes: Akr1c6

237. (reversible) (No4) (MA-R06670_REVNo4)
   1.8519e-05 prot_Q8JZV9 + pmet_MA-R06670_REV -> 4-oxo-9-cis-retinoate + H+ + NADPH  (cytosol)
   Genes: Bdh2

238. (reversible) (No5) (MA-R06670_REVNo5)
   8.3921e-06 prot_Q91VT4 + pmet_MA-R06670_REV -> 4-oxo-9-cis-retinoate + H+ + NADPH  (cytosol)
   Genes: Cbr4

239. (reversible) (No6) (MA-R06670_REVNo6)
   1.8519e-05 prot_O88712 + pmet_MA-R06670_REV -> 4-oxo-9-cis-retinoate + H+ + NADPH  (cytosol)
   Genes: Ctbp1

240. (reversible) (No7) (MA-R06670_REVNo7)
   6.6138e-05 prot_P50171 + pmet_MA-R06670_REV -> 4-oxo-9-cis-retinoate + H+ + NADPH  (cytosol)

241. (reversible) (No8) (MA-R06670_REVNo8)
   1.8519e-05 prot_P51661 + pmet_MA-R06670_REV -> 4-oxo-9-cis-retinoate + H+ + NADPH  (cytosol)
   Genes: H2-Ke6

242. (reversible) (No9) (MA-R06670_REVNo9)
   6.6138e-05 prot_Q9EQ06 + pmet_MA-R06670_REV -> 4-oxo-9-cis-retinoate + H+ + NADPH  (cytosol)
   Genes: Hsd11b2

243. (reversible) (No10) (MA-R06670_REVNo10)
   1.8519e-05 prot_Q9EQC1 + pmet_MA-R06670_REV -> 4-oxo-9-cis-retinoate + H+ + NADPH  (cytosol)
   Genes: Hsd17b11

244. (reversible) (No11) (MA-R06670_REVNo11)
   1.8519e-05 prot_Q9Z2G9 + pmet_MA-R06670_REV -> 4-oxo-9-cis-retinoate + H+ + NADPH  (cytosol)

245. (reversible) (No12) (MA-R06670_REVNo12)
   1.8519e-05 prot_Q5F204 + pmet_MA-R06670_REV -> 4-oxo-9-cis-retinoate + H+ + NADPH  (cytosol)
   Genes: Hsd3b7

246. (reversible) (No13) (MA-R06670_REVNo13)
   0.00092593 prot_Q8VCH7 + pmet_MA-R06670_REV -> 4-oxo-9-cis-retinoate + H+ + NADPH  (cytosol)
   Genes: Htatip2

247. (reversible) (No14) (MA-R06670_REVNo14)
   0.00092593 prot_Q8BYK4 + pmet_MA-R06670_REV -> 4-oxo-9-cis-retinoate + H+ + NADPH  (cytosol)
   Genes: Mdh1b

248. (reversible) (No15) (MA-R06670_REVNo15)
   0.00092593 prot_Q8CEE7 + pmet_MA-R06670_REV -> 4-oxo-9-cis-retinoate + H+ + NADPH  (cytosol)
   Genes: Rdh10

249. (reversible) (No16) (MA-R06670_REVNo16)
   0.00092593 prot_Q9ERI6 + pmet_MA-R06670_REV -> 4-oxo-9-cis-retinoate + H+ + NADPH  (cytosol)
   Genes: Rdh12

250. (reversible) (No17) (MA-R06670_REVNo17)
   0.013889 prot_Q7TQA3 + pmet_MA-R06670_REV -> 4-oxo-9-cis-retinoate + H+ + NADPH  (cytosol)
   Genes: Rdh13

251. (reversible) (No18) (MA-R06670_REVNo18)
   1.8519e-05 prot_Q9D665 + pmet_MA-R06670_REV -> 4-oxo-9-cis-retinoate + H+ + NADPH  (cytosol)
   Genes: Rdh14

252. (reversible) (No19) (MA-R06670_REVNo19)
   1.8519e-05 prot_Q8K3P0 + pmet_MA-R06670_REV -> 4-oxo-9-cis-retinoate + H+ + NADPH  (cytosol)
   Genes: Sdr16c5

253. (reversible) (No20) (MA-R06670_REVNo20)
   1.8519e-05 prot_Q91WL8 + pmet_MA-R06670_REV -> 4-oxo-9-cis-retinoate + H+ + NADPH  (cytosol)
   Genes: Sdr42e1

254. (No2) (MA-R06670No2)
   1.9425e-06 prot_P45377 + pmet_MA-R06670 -> 9-cis-4-oxo-13,14-dihydro-retinoate + NADP+  (cytosol)
   Genes: Akr1b8

255. (No3) (MA-R06670No3)
   8.1699e-06 prot_P70694 + pmet_MA-R06670 -> 9-cis-4-oxo-13,14-dihydro-retinoate + NADP+  (cytosol)
   Genes: Akr1c6

256. (No4) (MA-R06670No4)
   8.1699e-06 prot_Q8JZV9 + pmet_MA-R06670 -> 9-cis-4-oxo-13,14-dihydro-retinoate + NADP+  (cytosol)
   Genes: Bdh2

257. (No5) (MA-R06670No5)
   8.1699e-06 prot_Q91VT4 + pmet_MA-R06670 -> 9-cis-4-oxo-13,14-dihydro-retinoate + NADP+  (cytosol)
   Genes: Cbr4

258. (No6) (MA-R06670No6)
   8.1699e-06 prot_O88712 + pmet_MA-R06670 -> 9-cis-4-oxo-13,14-dihydro-retinoate + NADP+  (cytosol)
   Genes: Ctbp1

259. (No7) (MA-R06670No7)
   6.6138e-05 prot_P50171 + pmet_MA-R06670 -> 9-cis-4-oxo-13,14-dihydro-retinoate + NADP+  (cytosol)

260. (No8) (MA-R06670No8)
   8.1699e-06 prot_P51661 + pmet_MA-R06670 -> 9-cis-4-oxo-13,14-dihydro-retinoate + NADP+  (cytosol)
   Genes: H2-Ke6

261. (No9) (MA-R06670No9)
   6.6138e-05 prot_Q9EQ06 + pmet_MA-R06670 -> 9-cis-4-oxo-13,14-dihydro-retinoate + NADP+  (cytosol)
   Genes: Hsd11b2

262. (No10) (MA-R06670No10)
   8.1699e-06 prot_Q9EQC1 + pmet_MA-R06670 -> 9-cis-4-oxo-13,14-dihydro-retinoate + NADP+  (cytosol)
   Genes: Hsd17b11

263. (No11) (MA-R06670No11)
   8.1699e-06 prot_Q9Z2G9 + pmet_MA-R06670 -> 9-cis-4-oxo-13,14-dihydro-retinoate + NADP+  (cytosol)

264. (No12) (MA-R06670No12)
   8.1699e-06 prot_Q5F204 + pmet_MA-R06670 -> 9-cis-4-oxo-13,14-dihydro-retinoate + NADP+  (cytosol)
   Genes: Hsd3b7

265. (No13) (MA-R06670No13)
   0.00092593 prot_Q8VCH7 + pmet_MA-R06670 -> 9-cis-4-oxo-13,14-dihydro-retinoate + NADP+  (cytosol)
   Genes: Htatip2

266. (No14) (MA-R06670No14)
   0.00092593 prot_Q8BYK4 + pmet_MA-R06670 -> 9-cis-4-oxo-13,14-dihydro-retinoate + NADP+  (cytosol)
   Genes: Mdh1b

267. (No15) (MA-R06670No15)
   0.00092593 prot_Q8CEE7 + pmet_MA-R06670 -> 9-cis-4-oxo-13,14-dihydro-retinoate + NADP+  (cytosol)
   Genes: Rdh10

268. (No16) (MA-R06670No16)
   0.00092593 prot_Q9ERI6 + pmet_MA-R06670 -> 9-cis-4-oxo-13,14-dihydro-retinoate + NADP+  (cytosol)
   Genes: Rdh12

269. (No17) (MA-R06670No17)
   0.013889 prot_Q7TQA3 + pmet_MA-R06670 -> 9-cis-4-oxo-13,14-dihydro-retinoate + NADP+  (cytosol)
   Genes: Rdh13

270. (No18) (MA-R06670No18)
   8.1699e-06 prot_Q9D665 + pmet_MA-R06670 -> 9-cis-4-oxo-13,14-dihydro-retinoate + NADP+  (cytosol)
   Genes: Rdh14

271. (No19) (MA-R06670No19)
   8.1699e-06 prot_Q8K3P0 + pmet_MA-R06670 -> 9-cis-4-oxo-13,14-dihydro-retinoate + NADP+  (cytosol)
   Genes: Sdr16c5

272. (No20) (MA-R06670No20)
   8.1699e-06 prot_Q91WL8 + pmet_MA-R06670 -> 9-cis-4-oxo-13,14-dihydro-retinoate + NADP+  (cytosol)
   Genes: Sdr42e1

273. (arm) (arm_MA-R06666)
   9-cis-retinoate + UDP-glucuronate -> pmet_MA-R06666  (cytosol)
   Genes: Ugt1a1 or Ugt1a2 or Ugt1a5 or Ugt1a6b or Ugt1a7c or Ugt1a9 or Ugt2a1 or Ugt2a3 or Ugt2b1 or Ugt3a1 or Ugt3a2

274. (No1) (MA-R06666No1)
   0.0034722 prot_Q63886 + pmet_MA-R06666 -> 9-cis-retinoyl-beta-D-glucuronide + UDP  (cytosol)
   Genes: Ugt1a1

275. (No2) (MA-R06666No2)
   0.0034722 prot_P70691 + pmet_MA-R06666 -> 9-cis-retinoyl-beta-D-glucuronide + UDP  (cytosol)
   Genes: Ugt1a2

276. (No3) (MA-R06666No3)
   0.0034722 prot_Q6ZQM8 + pmet_MA-R06666 -> 9-cis-retinoyl-beta-D-glucuronide + UDP  (cytosol)

277. (No4) (MA-R06666No4)
   0.0034722 prot_Q62452 + pmet_MA-R06666 -> 9-cis-retinoyl-beta-D-glucuronide + UDP  (cytosol)
   Genes: Ugt1a7c

278. (No5) (MA-R06666No5)
   0.0034722 prot_Q80X89 + pmet_MA-R06666 -> 9-cis-retinoyl-beta-D-glucuronide + UDP  (cytosol)
   Genes: Ugt1a9

279. (No6) (MA-R06666No6)
   0.0034722 prot_Q8BWQ1 + pmet_MA-R06666 -> 9-cis-retinoyl-beta-D-glucuronide + UDP  (cytosol)
   Genes: Ugt2a1

280. (No7) (MA-R06666No7)
   0.0034722 prot_Q3UP75 + pmet_MA-R06666 -> 9-cis-retinoyl-beta-D-glucuronide + UDP  (cytosol)
   Genes: Ugt2a3

281. (No8) (MA-R06666No8)
   0.0034722 prot_Q8JZZ0 + pmet_MA-R06666 -> 9-cis-retinoyl-beta-D-glucuronide + UDP  (cytosol)

282. (reversible) (No2) (MA-R06668_REVNo2)
   0.0034722 prot_P70691 + pmet_MA-R06668_REV -> 4-oxo-9-cis-retinoate + UDP-glucuronate  (cytosol)
   Genes: Ugt1a2

283. (reversible) (No3) (MA-R06668_REVNo3)
   0.0034722 prot_Q6ZQM8 + pmet_MA-R06668_REV -> 4-oxo-9-cis-retinoate + UDP-glucuronate  (cytosol)

284. (reversible) (No4) (MA-R06668_REVNo4)
   0.0034722 prot_Q62452 + pmet_MA-R06668_REV -> 4-oxo-9-cis-retinoate + UDP-glucuronate  (cytosol)
   Genes: Ugt1a7c

285. (reversible) (No5) (MA-R06668_REVNo5)
   0.0034722 prot_Q80X89 + pmet_MA-R06668_REV -> 4-oxo-9-cis-retinoate + UDP-glucuronate  (cytosol)
   Genes: Ugt1a9

286. (reversible) (No6) (MA-R06668_REVNo6)
   0.0034722 prot_Q8BWQ1 + pmet_MA-R06668_REV -> 4-oxo-9-cis-retinoate + UDP-glucuronate  (cytosol)
   Genes: Ugt2a1

287. (reversible) (No7) (MA-R06668_REVNo7)
   0.0034722 prot_Q3UP75 + pmet_MA-R06668_REV -> 4-oxo-9-cis-retinoate + UDP-glucuronate  (cytosol)
   Genes: Ugt2a3

288. (reversible) (No8) (MA-R06668_REVNo8)
   0.0034722 prot_Q8JZZ0 + pmet_MA-R06668_REV -> 4-oxo-9-cis-retinoate + UDP-glucuronate  (cytosol)

289. (No2) (MA-R06668No2)
   0.0034722 prot_P70691 + pmet_MA-R06668 -> 4-oxo-9-cis-retinoyl-beta-glucuronide + UDP  (cytosol)
   Genes: Ugt1a2

290. (No3) (MA-R06668No3)
   0.0034722 prot_Q6ZQM8 + pmet_MA-R06668 -> 4-oxo-9-cis-retinoyl-beta-glucuronide + UDP  (cytosol)

291. (No4) (MA-R06668No4)
   0.0034722 prot_Q62452 + pmet_MA-R06668 -> 4-oxo-9-cis-retinoyl-beta-glucuronide + UDP  (cytosol)
   Genes: Ugt1a7c

292. (No5) (MA-R06668No5)
   0.0034722 prot_Q80X89 + pmet_MA-R06668 -> 4-oxo-9-cis-retinoyl-beta-glucuronide + UDP  (cytosol)
   Genes: Ugt1a9

293. (No6) (MA-R06668No6)
   0.0034722 prot_Q8BWQ1 + pmet_MA-R06668 -> 4-oxo-9-cis-retinoyl-beta-glucuronide + UDP  (cytosol)
   Genes: Ugt2a1

294. (No7) (MA-R06668No7)
   0.0034722 prot_Q3UP75 + pmet_MA-R06668 -> 4-oxo-9-cis-retinoyl-beta-glucuronide + UDP  (cytosol)
   Genes: Ugt2a3

295. (No8) (MA-R06668No8)
   0.0034722 prot_Q8JZZ0 + pmet_MA-R06668 -> 4-oxo-9-cis-retinoyl-beta-glucuronide + UDP  (cytosol)

296. (No2) (MA-R06646No2)
   pmet_MA-R06646 + 7.1225e-05 prot_Q62148 -> 2 H+ + NADH + retinoate  (cytosol)
   Genes: Aldh1a2

297. (No1) (MA-R06648No1)
   H+ + NADPH + O2 + retinal + 0.00010808 prot_P00186 -> 4-OH-retinal + H2O + NADP+  (cytosol)
   Genes: Cyp1a2

298. (arm) (arm_MA-R06651)
   retinal -> pmet_MA-R06651  (cytosol)
   Genes: Rbp1 or Rbp2

299. (No1) (MA-R06651No1)
   0.0084175 prot_Q7TNF8 + pmet_MA-R06651 -> 11-cis-retinal  (cytosol)
   Genes: Rbp1

300. (arm) (arm_MA-R06638)
   11-cis-retinal + H+ + NADH -> pmet_MA-R06638  (cytosol)
   Genes: Dhrs4 or Hsd17b6 or Rbp3 or Rdh1 or Rdh5 or Rlbp1 or Sdr16c5

301. (No1) (MA-R06638No1)
   1.1292e-06 prot_Q99LB2 + pmet_MA-R06638 -> 11-cis-retinol + NAD+  (cytosol)
   Genes: Dhrs4

302. MA-R08711
   11-cis-retinol -> retinol  (cytosol)

303. (reversible) (MA-R08711_REV)
   retinol -> 11-cis-retinol  (cytosol)

304. (arm) (arm_MA-R06639)
   11-cis-retinol + PC-LD pool -> pmet_MA-R06639  (cytosol)
   Genes: Awat1 or Awat2 or Dgat1 or Dgat2 or Lrat or Rbp1 or Rbp2

305. (No1) (MA-R06639No1)
   2.8461e-06 prot_A2ADU9 + pmet_MA-R06639 -> 1-lysolecithin pool + retinyl-ester  (cytosol)
   Genes: Awat1

306. (arm) (arm_MA-R06636)
   H2O + retinyl-ester -> pmet_MA-R06636  (cytosol)
   Genes: Aadac or Cel or Ces1d or Ces2h or Ces3b or Ces5a or Dagla or Daglb or Lipc or Lipe or Lipf or Lipg or Pnlip or Pnliprp1 or Pnliprp2 or Pnpla2 or Pnpla3 or Rbp4

307. (No1) (MA-R06636No1)
   6.4107e-08 prot_Q99PG0 + pmet_MA-R06636 -> H+ + retinol + fatty acid pool  (cytosol)
   Genes: Aadac

308. (arm) (arm_MA-R06630)
   NADP+ + retinol -> pmet_MA-R06630  (cytosol)
   Genes: Dhrs3 or Dhrs9 or Rdh10 or Rdh11 or Rdh12 or Rdh8

309. (No1) (MA-R06630No1)
   pmet_MA-R06630 + 0.00092593 prot_O88876 -> H+ + NADPH + retinal  (cytosol)
   Genes: Dhrs3

310. (No2) (MA-R06630No2)
   pmet_MA-R06630 + 0.00069444 prot_Q58NB6 -> H+ + NADPH + retinal  (cytosol)
   Genes: Dhrs9

311. (No3) (MA-R06630No3)
   0.00092593 prot_Q8VCH7 + pmet_MA-R06630 -> H+ + NADPH + retinal  (cytosol)
   Genes: Rdh10

312. (No4) (MA-R06630No4)
   pmet_MA-R06630 + 0.00092593 prot_Q9QYF1 -> H+ + NADPH + retinal  (cytosol)
   Genes: Rdh11

313. (No5) (MA-R06630No5)
   0.00092593 prot_Q8BYK4 + pmet_MA-R06630 -> H+ + NADPH + retinal  (cytosol)
   Genes: Rdh12

314. (No6) (MA-R06630No6)
   6.6138e-05 prot_Q9R092 + pmet_MA-R06630 -> H+ + NADPH + retinal  (cytosol)
   Genes: Rdh8

315. (arm) (arm_MA-R06631)
   NAD+ + retinol -> pmet_MA-R06631  (cytosol)
   Genes: Adh1 or Adh4 or Adh5 or Adh6b or Adh7 or Adhfe1 or Hsd17b6 or Rdh5 or Sdr16c5

316. (No1) (MA-R06631No1)
   0.00038742 prot_P00329 + pmet_MA-R06631 -> H+ + NADH + retinal  (cytosol)
   Genes: Adh1

317. (No2) (MA-R06631No2)
   0.013889 prot_Q9QYY9 + pmet_MA-R06631 -> H+ + NADH + retinal  (cytosol)
   Genes: Adh4

318. (No3) (MA-R06631No3)
   0.00011111 prot_P28474 + pmet_MA-R06631 -> H+ + NADH + retinal  (cytosol)
   Genes: Adh5

319. (No4) (MA-R06631No4)
   0.00038742 prot_Q64437 + pmet_MA-R06631 -> H+ + NADH + retinal  (cytosol)
   Genes: Adh7

320. (No5) (MA-R06631No5)
   5.0505e-06 prot_Q8R0N6 + pmet_MA-R06631 -> H+ + NADH + retinal  (cytosol)
   Genes: Adhfe1

321. (No6) (MA-R06631No6)
   0.00098155 prot_Q9R092 + pmet_MA-R06631 -> H+ + NADH + retinal  (cytosol)
   Genes: Hsd17b6

322. (No7) (MA-R06631No7)
   pmet_MA-R06631 + 0.00069444 prot_O55240 -> H+ + NADH + retinal  (cytosol)
   Genes: Rdh5

323. (No8) (MA-R06631No8)
   0.013889 prot_Q7TQA3 + pmet_MA-R06631 -> H+ + NADH + retinal  (cytosol)
   Genes: Sdr16c5

324. (No1) (MA-R06634No1)
   NADPH + O2 + retinol + 1.177e-05 prot_O55127 -> 4-oxoretinol + H+ + H2O + NADP+  (cytosol)
   Genes: Cyp26a1

325. (arm) (arm_MA-R06635)
   PC-LD pool + retinol -> pmet_MA-R06635  (cytosol)
   Genes: Awat1 or Awat2 or Dgat1 or Dgat2 or Lrat or Rbp1 or Rbp2

326. (No1) (MA-R06635No1)
   pmet_MA-R06635 + 2.8461e-06 prot_A2ADU9 -> 1-lysolecithin pool + retinyl-ester  (cytosol)
   Genes: Awat1

327. (No1) (MA-R06637No1)
   H2O + retinyl-ester + 1.1906e-07 prot_Q91ZQ5 -> 11-cis-retinol + H+ + fatty acid pool  (cytosol)
   Genes: Rpe65

328. (arm) (arm_MA-R06671)
   11-cis-retinol + palmitoyl-CoA -> pmet_MA-R06671  (cytosol)
   Genes: Awat1 or Awat2 or Dgat1 or Dgat2 or Lrat

329. (No1) (MA-R06671No1)
   2.8461e-06 prot_A2ADU9 + pmet_MA-R06671 -> 11-cis-retinyl-palmitate + CoA  (cytosol)
   Genes: Awat1

330. (reversible) (arm) (arm_MA-R06671_REV)
   11-cis-retinyl-palmitate + CoA -> pmet_MA-R06671_REV  (cytosol)
   Genes: Awat1 or Awat2 or Dgat1 or Dgat2 or Lrat

331. (reversible) (No1) (MA-R06671_REVNo1)
   2.8461e-06 prot_A2ADU9 + pmet_MA-R06671_REV -> 11-cis-retinol + palmitoyl-CoA  (cytosol)
   Genes: Awat1

332. (reversible) (arm) (arm_MA-R06638_REV)
   11-cis-retinol + NAD+ -> pmet_MA-R06638_REV  (cytosol)
   Genes: Dhrs4 or Hsd17b6 or Rbp3 or Rdh1 or Rdh5 or Rlbp1 or Sdr16c5

333. (reversible) (No1) (MA-R06638_REVNo1)
   1.1292e-06 prot_Q99LB2 + pmet_MA-R06638_REV -> 11-cis-retinal + H+ + NADH  (cytosol)
   Genes: Dhrs4

334. (arm) (arm_MA-R08709)
   11-cis-retinal + H+ + NADPH -> pmet_MA-R08709  (cytosol)
   Genes: Dhrs4 or Hsd17b6 or Rbp3 or Rdh1 or Rdh5 or Rlbp1 or Sdr16c5

335. (No1) (MA-R08709No1)
   1.5518e-06 prot_Q99LB2 + pmet_MA-R08709 -> 11-cis-retinol + NADP+  (cytosol)
   Genes: Dhrs4

336. (reversible) (arm) (arm_MA-R08709_REV)
   11-cis-retinol + NADP+ -> pmet_MA-R08709_REV  (cytosol)
   Genes: Dhrs4 or Hsd17b6 or Rbp3 or Rdh1 or Rdh5 or Rlbp1 or Sdr16c5

337. (reversible) (No1) (MA-R08709_REVNo1)
   1.1292e-06 prot_Q99LB2 + pmet_MA-R08709_REV -> 11-cis-retinal + H+ + NADPH  (cytosol)
   Genes: Dhrs4

338. (reversible) (No2) (MA-R08709_REVNo2)
   6.6138e-05 prot_Q9R092 + pmet_MA-R08709_REV -> 11-cis-retinal + H+ + NADPH  (cytosol)
   Genes: Hsd17b6

339. (reversible) (No3) (MA-R08709_REVNo3)
   6.6138e-05 prot_P49194 + pmet_MA-R08709_REV -> 11-cis-retinal + H+ + NADPH  (cytosol)
   Genes: Rbp3

340. (reversible) (No4) (MA-R08709_REVNo4)
   0.00069444 prot_O54909 + pmet_MA-R08709_REV -> 11-cis-retinal + H+ + NADPH  (cytosol)
   Genes: Rdh1

341. (reversible) (No5) (MA-R08709_REVNo5)
   0.00069444 prot_O55240 + pmet_MA-R08709_REV -> 11-cis-retinal + H+ + NADPH  (cytosol)
   Genes: Rdh5

342. (reversible) (No6) (MA-R08709_REVNo6)
   6.6138e-05 prot_Q9Z275 + pmet_MA-R08709_REV -> 11-cis-retinal + H+ + NADPH  (cytosol)
   Genes: Rlbp1

343. (reversible) (No7) (MA-R08709_REVNo7)
   0.013889 prot_Q7TQA3 + pmet_MA-R08709_REV -> 11-cis-retinal + H+ + NADPH  (cytosol)
   Genes: Sdr16c5

344. (No2) (MA-R08709No2)
   6.6138e-05 prot_Q9R092 + pmet_MA-R08709 -> 11-cis-retinol + NADP+  (cytosol)
   Genes: Hsd17b6

345. (No3) (MA-R08709No3)
   1.5518e-06 prot_P49194 + pmet_MA-R08709 -> 11-cis-retinol + NADP+  (cytosol)
   Genes: Rbp3

346. (No4) (MA-R08709No4)
   0.00069444 prot_O54909 + pmet_MA-R08709 -> 11-cis-retinol + NADP+  (cytosol)
   Genes: Rdh1

347. (No5) (MA-R08709No5)
   0.00069444 prot_O55240 + pmet_MA-R08709 -> 11-cis-retinol + NADP+  (cytosol)
   Genes: Rdh5

348. (No6) (MA-R08709No6)
   1.5518e-06 prot_Q9Z275 + pmet_MA-R08709 -> 11-cis-retinol + NADP+  (cytosol)
   Genes: Rlbp1

349. (No7) (MA-R08709No7)
   0.013889 prot_Q7TQA3 + pmet_MA-R08709 -> 11-cis-retinol + NADP+  (cytosol)
   Genes: Sdr16c5

350. (reversible) (No2) (MA-R06638_REVNo2)
   0.00098155 prot_Q9R092 + pmet_MA-R06638_REV -> 11-cis-retinal + H+ + NADH  (cytosol)
   Genes: Hsd17b6

351. (reversible) (No3) (MA-R06638_REVNo3)
   0.00098155 prot_P49194 + pmet_MA-R06638_REV -> 11-cis-retinal + H+ + NADH  (cytosol)
   Genes: Rbp3

352. (reversible) (No4) (MA-R06638_REVNo4)
   0.00069444 prot_O54909 + pmet_MA-R06638_REV -> 11-cis-retinal + H+ + NADH  (cytosol)
   Genes: Rdh1

353. (reversible) (No5) (MA-R06638_REVNo5)
   0.00069444 prot_O55240 + pmet_MA-R06638_REV -> 11-cis-retinal + H+ + NADH  (cytosol)
   Genes: Rdh5

354. (reversible) (No6) (MA-R06638_REVNo6)
   0.00098155 prot_Q9Z275 + pmet_MA-R06638_REV -> 11-cis-retinal + H+ + NADH  (cytosol)
   Genes: Rlbp1

355. (reversible) (No7) (MA-R06638_REVNo7)
   0.013889 prot_Q7TQA3 + pmet_MA-R06638_REV -> 11-cis-retinal + H+ + NADH  (cytosol)
   Genes: Sdr16c5

356. (reversible) (No2) (MA-R06671_REVNo2)
   2.8461e-06 prot_Q6E1M8 + pmet_MA-R06671_REV -> 11-cis-retinol + palmitoyl-CoA  (cytosol)
   Genes: Awat2

357. (reversible) (No3) (MA-R06671_REVNo3)
   2.8461e-06 prot_Q9Z2A7 + pmet_MA-R06671_REV -> 11-cis-retinol + palmitoyl-CoA  (cytosol)
   Genes: Dgat1

358. (reversible) (No4) (MA-R06671_REVNo4)
   2.8461e-06 prot_Q9DCV3 + pmet_MA-R06671_REV -> 11-cis-retinol + palmitoyl-CoA  (cytosol)
   Genes: Dgat2

359. (reversible) (No5) (MA-R06671_REVNo5)
   6.8757e-06 prot_Q9JI60 + pmet_MA-R06671_REV -> 11-cis-retinol + palmitoyl-CoA  (cytosol)
   Genes: Lrat

360. (No2) (MA-R06671No2)
   2.8461e-06 prot_Q6E1M8 + pmet_MA-R06671 -> 11-cis-retinyl-palmitate + CoA  (cytosol)
   Genes: Awat2

361. (No3) (MA-R06671No3)
   2.8461e-06 prot_Q9Z2A7 + pmet_MA-R06671 -> 11-cis-retinyl-palmitate + CoA  (cytosol)
   Genes: Dgat1

362. (No4) (MA-R06671No4)
   2.8461e-06 prot_Q9DCV3 + pmet_MA-R06671 -> 11-cis-retinyl-palmitate + CoA  (cytosol)
   Genes: Dgat2

363. (No5) (MA-R06671No5)
   6.8757e-06 prot_Q9JI60 + pmet_MA-R06671 -> 11-cis-retinyl-palmitate + CoA  (cytosol)
   Genes: Lrat

364. (No2) (MA-R06635No2)
   pmet_MA-R06635 + 2.8461e-06 prot_Q6E1M8 -> 1-lysolecithin pool + retinyl-ester  (cytosol)
   Genes: Awat2

365. (No3) (MA-R06635No3)
   2.8461e-06 prot_Q9Z2A7 + pmet_MA-R06635 -> 1-lysolecithin pool + retinyl-ester  (cytosol)
   Genes: Dgat1

366. (No4) (MA-R06635No4)
   2.8461e-06 prot_Q9DCV3 + pmet_MA-R06635 -> 1-lysolecithin pool + retinyl-ester  (cytosol)
   Genes: Dgat2

367. (No5) (MA-R06635No5)
   pmet_MA-R06635 + 6.8757e-06 prot_Q9JI60 -> 1-lysolecithin pool + retinyl-ester  (cytosol)
   Genes: Lrat

368. (No6) (MA-R06635No6)
   pmet_MA-R06635 + 6.8757e-06 prot_Q7TNF8 -> 1-lysolecithin pool + retinyl-ester  (cytosol)
   Genes: Rbp1

369. (No7) (MA-R06635No7)
   pmet_MA-R06635 + 0.0084175 prot_Q3UXZ9 -> 1-lysolecithin pool + retinyl-ester  (cytosol)
   Genes: Rbp2

370. (arm) (arm_MA-R06640)
   retinol -> pmet_MA-R06640  (cytosol)
   Genes: Rpp14 or Scarf2

371. (No1) (MA-R06640No1)
   4.4948e-05 prot_Q9CQH8 + pmet_MA-R06640 -> anhydroretinol + H2O  (cytosol)
   Genes: Rpp14

372. (No2) (MA-R06640No2)
   4.4948e-05 prot_P59222 + pmet_MA-R06640 -> anhydroretinol + H2O  (cytosol)
   Genes: Scarf2

373. (No1) (MA-R06641No1)
   H+ + NADPH + O2 + retinol + 1.177e-05 prot_Q811W2 -> 4-hydroxyvitamin A1 + H2O + NADP+  (cytosol)
   Genes: Cyp26b1

374. (arm) (arm_MA-R06643)
   retinol -> pmet_MA-R06643  (cytosol)
   Genes: Rbp1 or Rbp2

375. (No1) (MA-R06643No1)
   0.0084175 prot_Q7TNF8 + pmet_MA-R06643 -> 9-cis-retinol  (cytosol)
   Genes: Rbp1

376. (reversible) (arm) (arm_MA-R06644_REV)
   9-cis-retinol + NAD+ -> pmet_MA-R06644_REV  (cytosol)
   Genes: Dhrs4 or Hsd17b6 or Rbp3 or Rdh1 or Rdh5 or Rlbp1 or Sdr16c5

377. (reversible) (No1) (MA-R06644_REVNo1)
   1.1292e-06 prot_Q99LB2 + pmet_MA-R06644_REV -> 9-cis-retinal + H+ + NADH  (cytosol)
   Genes: Dhrs4

378. (arm) (arm_MA-R06644)
   9-cis-retinal + H+ + NADH -> pmet_MA-R06644  (cytosol)
   Genes: Dhrs4 or Hsd17b6 or Rbp3 or Rdh1 or Rdh5 or Rlbp1 or Sdr16c5

379. (No1) (MA-R06644No1)
   1.1292e-06 prot_Q99LB2 + pmet_MA-R06644 -> 9-cis-retinol + NAD+  (cytosol)
   Genes: Dhrs4

380. (No2) (MA-R06644No2)
   0.0004067 prot_Q9R092 + pmet_MA-R06644 -> 9-cis-retinol + NAD+  (cytosol)
   Genes: Hsd17b6

381. (No3) (MA-R06644No3)
   0.0004067 prot_P49194 + pmet_MA-R06644 -> 9-cis-retinol + NAD+  (cytosol)
   Genes: Rbp3

382. (No4) (MA-R06644No4)
   0.00069444 prot_O54909 + pmet_MA-R06644 -> 9-cis-retinol + NAD+  (cytosol)
   Genes: Rdh1

383. (No5) (MA-R06644No5)
   0.00069444 prot_O55240 + pmet_MA-R06644 -> 9-cis-retinol + NAD+  (cytosol)
   Genes: Rdh5

384. (No6) (MA-R06644No6)
   0.0004067 prot_Q9Z275 + pmet_MA-R06644 -> 9-cis-retinol + NAD+  (cytosol)
   Genes: Rlbp1

385. (No7) (MA-R06644No7)
   0.013889 prot_Q7TQA3 + pmet_MA-R06644 -> 9-cis-retinol + NAD+  (cytosol)
   Genes: Sdr16c5

386. (No1) (MA-R06653No1)
   9-cis-retinal + H+ + NADPH + O2 + 0.00010808 prot_P00186 -> 4-OH-9-cis-retinal + H2O + NADP+  (cytosol)
   Genes: Cyp1a2

387. (No1) (MA-R06655No1)
   4-OH-9-cis-retinal + H+ + NADPH + O2 + 0.00010808 prot_P00186 -> 4-oxo-9-cis-retinal + 2 H2O + NADP+  (cytosol)
   Genes: Cyp1a2

388. (reversible) (No2) (MA-R06644_REVNo2)
   0.00098155 prot_Q9R092 + pmet_MA-R06644_REV -> 9-cis-retinal + H+ + NADH  (cytosol)
   Genes: Hsd17b6

389. (reversible) (No3) (MA-R06644_REVNo3)
   0.00098155 prot_P49194 + pmet_MA-R06644_REV -> 9-cis-retinal + H+ + NADH  (cytosol)
   Genes: Rbp3

390. (reversible) (No4) (MA-R06644_REVNo4)
   0.00069444 prot_O54909 + pmet_MA-R06644_REV -> 9-cis-retinal + H+ + NADH  (cytosol)
   Genes: Rdh1

391. (reversible) (No5) (MA-R06644_REVNo5)
   0.00069444 prot_O55240 + pmet_MA-R06644_REV -> 9-cis-retinal + H+ + NADH  (cytosol)
   Genes: Rdh5

392. (reversible) (No6) (MA-R06644_REVNo6)
   0.00098155 prot_Q9Z275 + pmet_MA-R06644_REV -> 9-cis-retinal + H+ + NADH  (cytosol)
   Genes: Rlbp1

393. (reversible) (No7) (MA-R06644_REVNo7)
   0.013889 prot_Q7TQA3 + pmet_MA-R06644_REV -> 9-cis-retinal + H+ + NADH  (cytosol)
   Genes: Sdr16c5

394. (No2) (MA-R06643No2)
   0.0084175 prot_Q3UXZ9 + pmet_MA-R06643 -> 9-cis-retinol  (cytosol)
   Genes: Rbp2

395. (arm) (arm_MA-R06645)
   retinol -> pmet_MA-R06645  (cytosol)
   Genes: Rbp1 or Rbp2

396. (No1) (MA-R06645No1)
   0.0084175 prot_Q7TNF8 + pmet_MA-R06645 -> 13-cis-retinol  (cytosol)
   Genes: Rbp1

397. (No2) (MA-R06645No2)
   0.0084175 prot_Q3UXZ9 + pmet_MA-R06645 -> 13-cis-retinol  (cytosol)
   Genes: Rbp2

398. (No2) (MA-R06636No2)
   6.4107e-08 prot_Q64285 + pmet_MA-R06636 -> H+ + retinol + fatty acid pool  (cytosol)
   Genes: Cel

399. (No3) (MA-R06636No3)
   1.2077e-06 prot_Q8VCT4 + pmet_MA-R06636 -> H+ + retinol + fatty acid pool  (cytosol)
   Genes: Ces1d

400. (No4) (MA-R06636No4)
   1.2077e-06 prot_Q8VCU1 + pmet_MA-R06636 -> H+ + retinol + fatty acid pool  (cytosol)
   Genes: Ces3b

401. (No5) (MA-R06636No5)
   1.2077e-06 prot_Q6AW46 + pmet_MA-R06636 -> H+ + retinol + fatty acid pool  (cytosol)
   Genes: Ces5a

402. (No6) (MA-R06636No6)
   1.1906e-07 prot_Q6WQJ1 + pmet_MA-R06636 -> H+ + retinol + fatty acid pool  (cytosol)
   Genes: Dagla

403. (No7) (MA-R06636No7)
   6.4107e-08 prot_Q91WC9 + pmet_MA-R06636 -> H+ + retinol + fatty acid pool  (cytosol)
   Genes: Daglb

404. (No8) (MA-R06636No8)
   6.4107e-08 prot_P27656 + pmet_MA-R06636 -> H+ + retinol + fatty acid pool  (cytosol)
   Genes: Lipc

405. (No9) (MA-R06636No9)
   3.4722e-07 prot_P54310 + pmet_MA-R06636 -> H+ + retinol + fatty acid pool  (cytosol)
   Genes: Lipe

406. (No10) (MA-R06636No10)
   6.4107e-08 prot_Q9CPP7 + pmet_MA-R06636 -> H+ + retinol + fatty acid pool  (cytosol)
   Genes: Lipf

407. (No11) (MA-R06636No11)
   6.4107e-08 prot_Q9WVG5 + pmet_MA-R06636 -> H+ + retinol + fatty acid pool  (cytosol)
   Genes: Lipg

408. (No12) (MA-R06636No12)
   6.4107e-08 prot_Q6P8U6 + pmet_MA-R06636 -> H+ + retinol + fatty acid pool  (cytosol)
   Genes: Pnlip

409. (No13) (MA-R06636No13)
   1.1906e-07 prot_Q5BKQ4 + pmet_MA-R06636 -> H+ + retinol + fatty acid pool  (cytosol)
   Genes: Pnliprp1

410. (No14) (MA-R06636No14)
   6.4107e-08 prot_P17892 + pmet_MA-R06636 -> H+ + retinol + fatty acid pool  (cytosol)
   Genes: Pnliprp2

411. (No15) (MA-R06636No15)
   6.4107e-08 prot_Q8BJ56 + pmet_MA-R06636 -> H+ + retinol + fatty acid pool  (cytosol)
   Genes: Pnpla2

412. (No16) (MA-R06636No16)
   6.4107e-08 prot_Q91WW7 + pmet_MA-R06636 -> H+ + retinol + fatty acid pool  (cytosol)
   Genes: Pnpla3

413. (No17) (MA-R06636No17)
   pmet_MA-R06636 + 1.1906e-07 prot_Q00724 -> H+ + retinol + fatty acid pool  (cytosol)
   Genes: Rbp4

414. (No2) (MA-R06639No2)
   2.8461e-06 prot_Q6E1M8 + pmet_MA-R06639 -> 1-lysolecithin pool + retinyl-ester  (cytosol)
   Genes: Awat2

415. (No3) (MA-R06639No3)
   2.8461e-06 prot_Q9Z2A7 + pmet_MA-R06639 -> 1-lysolecithin pool + retinyl-ester  (cytosol)
   Genes: Dgat1

416. (No4) (MA-R06639No4)
   2.8461e-06 prot_Q9DCV3 + pmet_MA-R06639 -> 1-lysolecithin pool + retinyl-ester  (cytosol)
   Genes: Dgat2

417. (No5) (MA-R06639No5)
   6.8757e-06 prot_Q9JI60 + pmet_MA-R06639 -> 1-lysolecithin pool + retinyl-ester  (cytosol)
   Genes: Lrat

418. (No6) (MA-R06639No6)
   6.8757e-06 prot_Q7TNF8 + pmet_MA-R06639 -> 1-lysolecithin pool + retinyl-ester  (cytosol)
   Genes: Rbp1

419. (No7) (MA-R06639No7)
   0.0084175 prot_Q3UXZ9 + pmet_MA-R06639 -> 1-lysolecithin pool + retinyl-ester  (cytosol)
   Genes: Rbp2

420. (No2) (MA-R06638No2)
   0.0004067 prot_Q9R092 + pmet_MA-R06638 -> 11-cis-retinol + NAD+  (cytosol)
   Genes: Hsd17b6

421. (No3) (MA-R06638No3)
   pmet_MA-R06638 + 0.0004067 prot_P49194 -> 11-cis-retinol + NAD+  (cytosol)
   Genes: Rbp3

422. (No4) (MA-R06638No4)
   pmet_MA-R06638 + 0.00069444 prot_O54909 -> 11-cis-retinol + NAD+  (cytosol)
   Genes: Rdh1

423. (No5) (MA-R06638No5)
   0.00069444 prot_O55240 + pmet_MA-R06638 -> 11-cis-retinol + NAD+  (cytosol)
   Genes: Rdh5

424. (No6) (MA-R06638No6)
   pmet_MA-R06638 + 0.0004067 prot_Q9Z275 -> 11-cis-retinol + NAD+  (cytosol)
   Genes: Rlbp1

425. (No7) (MA-R06638No7)
   0.013889 prot_Q7TQA3 + pmet_MA-R06638 -> 11-cis-retinol + NAD+  (cytosol)
   Genes: Sdr16c5

426. (No2) (MA-R06651No2)
   0.0084175 prot_Q3UXZ9 + pmet_MA-R06651 -> 11-cis-retinal  (cytosol)
   Genes: Rbp2

427. MA-R06692
   A2PE-H2 + FAD -> A2PE + FADH2  (cytosol)

428. MA-R06693
   A2PE + H2O -> H+ + N-retinylidene-N-retinylethanolamine + phosphatidate-LD-PE pool  (cytosol)

429. MA-R06694
   N-retinylidene-N-retinylethanolamine -> iso-A2E(13-cis)  (cytosol)

430. (reversible) (MA-R06694_REV)
   iso-A2E(13-cis) -> N-retinylidene-N-retinylethanolamine  (cytosol)

431. MA-R06695
   N-retinylidene-N-retinylethanolamine -> iso-A2E(11-cis)  (cytosol)

432. (reversible) (MA-R06695_REV)
   iso-A2E(11-cis) -> N-retinylidene-N-retinylethanolamine  (cytosol)

433. MA-R06697
   N-retinylidene-N-retinylethanolamine -> iso-A2E(9-cis)  (cytosol)

434. (reversible) (MA-R06697_REV)
   iso-A2E(9-cis) -> N-retinylidene-N-retinylethanolamine  (cytosol)

435. MA-R06699
   N-retinylidene-N-retinylethanolamine -> iso-A2E(9,13-di-cis)  (cytosol)

436. (reversible) (MA-R06699_REV)
   iso-A2E(9,13-di-cis) -> N-retinylidene-N-retinylethanolamine  (cytosol)

437. (reversible) (MA-R06693_REV)
   H+ + N-retinylidene-N-retinylethanolamine + phosphatidate-LD-PE pool -> A2PE + H2O  (cytosol)

438. (reversible) (MA-R06692_REV)
   A2PE + FADH2 -> A2PE-H2 + FAD  (cytosol)